# Phenylalanine metabolism - Actinoplanes sp. NBRC 14428
KEGG pathway actr00360
Organism: Actinoplanes sp. NBRC 14428 (Prokaryotes > Bacteria > Actinomycetota > Actinoplanes)
Projected from a reference pathway through KEGG orthologs, so not all of it need apply to this organism.
Class: Metabolism > Amino acid metabolism

Phenylacetate degradation, phenylaxetate => acetyl-CoA/succinyl-CoA (module M00878, partly present):
1. Phenylacetic acid => Phenylacetyl-CoA. ATP + Phenylacetic acid + CoA <=> AMP + Diphosphate + Phenylacetyl-CoA (R02539, EC 6.2.1.30). Catalysed by phenylacetate-CoA ligase: paaF (Asp14428_03850).
2. Phenylacetyl-CoA => 2-(1,2-Epoxy-1,2-dihydrophenyl)acetyl-CoA. Phenylacetyl-CoA + Oxygen + NADPH + H+ <=> 2-(1,2-Epoxy-1,2-dihydrophenyl)acetyl-CoA + H2O + NADP+ (R09838, EC 1.14.13.149). Catalysed by ring-1,2-phenylacetyl-CoA epoxidase subunit PaaA: paaA (Asp14428_03920); ring-1,2-phenylacetyl-CoA epoxidase subunit PaaB: paaB (Asp14428_03930); ring-1,2-phenylacetyl-CoA epoxidase subunit PaaC: Asp14428_03940; ring-1,2-phenylacetyl-CoA epoxidase subunit PaaD: paaD (Asp14428_03950); ring-1,2-phenylacetyl-CoA epoxidase subunit PaaE: paaE (Asp14428_03960).
3. 2-(1,2-Epoxy-1,2-dihydrophenyl)acetyl-CoA <=> 2-Oxepin-2(3H)-ylideneacetyl-CoA (R09837, EC 5.3.3.18). Catalysed by 2-(1,2-epoxy-1,2-dihydrophenyl)acetyl-CoA isomerase: paaG_3 (Asp14428_53600).
4. 2-Oxepin-2(3H)-ylideneacetyl-CoA => 3-Oxo-5,6-dehydrosuberyl-CoA semialdehyde. Reaction R09836. No gene is listed for this step.
5. 3-Oxo-5,6-dehydrosuberyl-CoA semialdehyde => 3-Oxo-5,6-dehydrosuberyl-CoA. Reaction R09820. No gene is listed for this step.
6. 3-Oxo-5,6-dehydrosuberyl-CoA => 5-Carboxy-2-pentenoyl-CoA. 3-Oxo-5,6-dehydrosuberyl-CoA + CoA <=> 5-Carboxy-2-pentenoyl-CoA + Acetyl-CoA (R09839, EC 2.3.1.223). Catalysed by 2-(1,2-epoxy-1,2-dihydrophenyl)acetyl-CoA isomerase: paaG_3.
7. 5-Carboxy-2-pentenoyl-CoA => (3S)-3-Hydroxyadipyl-CoA. 5-Carboxy-2-pentenoyl-CoA + H2O <=> (3S)-3-Hydroxyadipyl-CoA (R06942, EC 4.2.1.17). Catalysed by enoyl-CoA hydratase: Asp14428_57930, paaG_4 (Asp14428_60200).
8. (3S)-3-Hydroxyadipyl-CoA => 3-Oxoadipyl-CoA. (3S)-3-Hydroxyadipyl-CoA + NAD+ <=> 3-Oxoadipyl-CoA + NADH + H+ (R06941, EC 1.1.1.157). Catalysed by 3-hydroxybutyryl-CoA dehydrogenase: paaH (Asp14428_03910), Asp14428_59780.
9. 3-Oxoadipyl-CoA => Succinyl-CoA. Reaction R00829. No gene is listed for this step.

Trans-cinnamate degradation, trans-cinnamate => acetyl-CoA (module M00545, partly present):
1. trans-Cinnamate => cis-3-(3-Carboxyethenyl)-3,5-cyclohexadiene-1,2-diol. trans-Cinnamate + Oxygen + NADH + H+ <=> cis-3-(3-Carboxyethenyl)-3,5-cyclohexadiene-1,2-diol + NAD+ (R06783, EC 1.14.12.19). Catalysed by 3-phenylpropionate/trans-cinnamate dioxygenase ferredoxin component: Asp14428_23970.
2. cis-3-(3-Carboxyethenyl)-3,5-cyclohexadiene-1,2-diol => trans-2,3-Dihydroxycinnamate. Reaction R06785. No gene is listed for this step.
3. From the substrate of step 1: trans-Cinnamate => trans-3-Hydroxycinnamate. Reaction R06781. No gene is listed for this step.
4. trans-3-Hydroxycinnamate => trans-2,3-Dihydroxycinnamate. Reaction R06787. No gene is listed for this step.
5. trans-2,3-Dihydroxycinnamate => 2-Hydroxy-6-ketononatrienedioate. trans-2,3-Dihydroxycinnamate + Oxygen <=> 2-Hydroxy-6-ketononatrienedioate (R06788, EC 1.13.11.16). Catalysed by 2,3-dihydroxyphenylpropionate 1,2-dioxygenase: mhpB (Asp14428_11570).
6. 2-Hydroxy-6-ketononatrienedioate => 2-Hydroxy-2,4-pentadienoate. Reaction R06789. No gene is listed for this step.
7. 2-Hydroxy-2,4-pentadienoate => 4-Hydroxy-2-oxopentanoate. 2-Hydroxy-2,4-pentadienoate + H2O <=> 4-Hydroxy-2-oxopentanoate (R02601, EC 4.2.1.80). Catalysed by 2-keto-4-pentenoate hydratase: Asp14428_11540.
8. 4-Hydroxy-2-oxopentanoate => Acetaldehyde. Acetaldehyde + Pyruvate <=> 4-Hydroxy-2-oxopentanoate (R00750, EC 4.1.3.39). Catalysed by 4-hydroxy 2-oxovalerate aldolase: Asp14428_11560, Asp14428_49220.
9. Acetaldehyde <=> Acetyl-CoA. Acetaldehyde + CoA + NAD+ <=> Acetyl-CoA + NADH + H+ (R00228, EC 1.2.1.10). Catalysed by acetaldehyde dehydrogenase: Asp14428_11550, mhpF (Asp14428_49210).

Further reactions:
3-(2,3-Dihydroxyphenyl)propanoate => 2-Hydroxy-6-oxonona-2,4-diene-1,9-dioate. 3-(2,3-Dihydroxyphenyl)propanoate + Oxygen <=> 2-Hydroxy-6-oxonona-2,4-diene-1,9-dioate (R04376, EC 1.13.11.16). Catalysed by 2,3-dihydroxyphenylpropionate 1,2-dioxygenase: mhpB.
Phenylpropanoate => cis-3-(Carboxy-ethyl)-3,5-cyclo-hexadiene-1,2-diol. Phenylpropanoate + Oxygen + NADH + H+ <=> cis-3-(Carboxy-ethyl)-3,5-cyclo-hexadiene-1,2-diol + NAD+ (R06782, EC 1.14.12.19). Catalysed by 3-phenylpropionate/trans-cinnamate dioxygenase ferredoxin component: Asp14428_23970.
Phenylacetyl-CoA => Phenylacetic acid. Phenylacetyl-CoA + H2O <=> Phenylacetic acid + CoA (R09840, EC 3.1.2.-). Catalysed by acyl-CoA thioesterase: Asp14428_03870.
Phenylpyruvate <=> L-Phenylalanine. L-Phenylalanine + 2-Oxoglutarate <=> Phenylpyruvate + L-Glutamate (R00694, EC 2.6.1.9). Catalysed by histidinol-phosphate aminotransferase: hisC_1 (Asp14428_25060), Asp14428_31460, hisC_2 (Asp14428_51710).
D-Phenylalanine => Phenylpyruvate. D-Phenylalanine + H2O + Quinone <=> Phenylpyruvate + Ammonia + Hydroquinone (R01374, EC 1.4.5.1). Catalysed by D-amino-acid dehydrogenase: Asp14428_19890.
Phenylpyruvate => 2-Hydroxyphenylacetate. Phenylpyruvate + Oxygen <=> 2-Hydroxyphenylacetate + CO2 (R01372, EC 1.13.11.27). Catalysed by 4-hydroxyphenylpyruvate dioxygenase: Asp14428_51740.
2-Phenylacetamide => Phenylacetic acid. 2-Phenylacetamide + H2O <=> Phenylacetic acid + Ammonia (R02540, EC 3.5.1.4). Catalysed by amidase: amiB2 (Asp14428_36230).
L-Phenylalanine => 2-Phenylacetamide. L-Phenylalanine + Oxygen <=> 2-Phenylacetamide + CO2 (R00698, EC 1.11.1.21). Catalysed by catalase-peroxidase: katG_1 (Asp14428_13560), katG_2 (Asp14428_29010).
Phenethylamine <=> Phenylacetaldehyde. Phenethylamine + Oxygen + H2O <=> Phenylacetaldehyde + Ammonia + Hydrogen peroxide (R02613, EC 1.4.3.21). Catalysed by primary-amine oxidase: Asp14428_00960.
